filtered-Reactions.tbl (DriesClose/Validation-PaRMMoSaHN): phytol degradation
Organism: an organism or community that the file does not name
48 reactions and 6 genes.

- H2O + NADP + 2,5-Dioxopentanoate ⇌ 2 H+ + 2-Oxoglutarate + NADPH in the cytosol. 2,5-dioxopentanoate:NADP+ 5-oxidoreductase (EC 1.2.1.3, 1.1.1.70), encoded by MAHDIM_12250.
- NAD + Ethanol ⇌ H+ + NADH + Acetaldehyde in the cytosol. Ethanol:NAD+ oxidoreductase (EC 1.1.1.1), encoded by MAHDIM_12250.
- H2O + NAD + Acetaldehyde → 2 H+ + NADH + Acetate in the cytosol. Acetaldehyde:NAD+ oxidoreductase (EC 1.2.1.3, 1.1.1.70), encoded by MAHDIM_12250.
- H2O + NADP + Acetaldehyde → 2 H+ + NADPH + Acetate in the cytosol. aldehyde dehydrogenase, putative / antiquitin, putative (EC 1.2.1.3, 1.1.1.70), encoded by MAHDIM_12250.
- 2 H+ + NADH + beta-Alanine ⇌ H2O + NAD + 3-Aminopropanal in the cytosol. 3-aminopropanal:NAD+ oxidoreductase (EC 1.2.1.3, 1.1.1.70), encoded by MAHDIM_12250.
- NAD + Glycerol ⇌ H+ + NADH + D-Glyceraldehyde in the cytosol. Glycerol:NAD+ oxidoreductase (EC 1.1.1.1), encoded by MAHDIM_01965 or MAHDIM_02315 or MAHDIM_07010 or MAHDIM_10890 or MAHDIM_12250.
- H2O + NAD + D-Glyceraldehyde → 2 H+ + NADH + Glycerate in the cytosol. D-Glyceraldehyde:NAD+ oxidoreductase (EC 1.2.1.3, 1.1.1.70), encoded by MAHDIM_12250.
- H+ + NADPH + (2E)-Hexadecenoyl-CoA → NADP + Palmitoyl-CoA in the cytosol. hexadecanoyl-CoA:NADP+ trans-2-oxidoreductase (EC 1.3.1.38), encoded by MAHDIM_04620.
- H2O + NADP + 4-Aminobutanal → 2 H+ + NADPH + GABA in the cytosol. 4-Aminobutyraldehyde:NAD+ oxidoreductase (EC 1.2.1.3, 1.1.1.70), encoded by MAHDIM_12250.
- NAD + Retinol ⇌ H+ + NADH + Retinal in the cytosol. Retinol:NAD+ oxidoreductase (EC 1.1.1.1), encoded by MAHDIM_12250.
- H+ + NADH + Propanal ⇌ NAD + Optal in the cytosol. Propane-1,3-diol:NAD+ 1-oxidoreductase (EC 1.1.1.1), encoded by MAHDIM_12250.
- H2O + NAD + 4-Aminobutanal → 2 H+ + NADH + GABA in the cytosol. 4-aminobutanal:NAD+ 1-oxidoreductase (EC 1.2.1.3, 1.1.1.70), encoded by MAHDIM_12250.
- NAD + 2-phenylethanol ⇌ H+ + NADH + alpha-Tolualdehyde in the cytosol. Phenylethylalcohol:NAD+ oxidoreductase (EC 1.1.1.1), encoded by MAHDIM_12250.
- H2O + NAD + Indoleacetaldehyde ⇌ 2 H+ + NADH + Indoleacetate in the cytosol. Indole-3-acetaldehyde:NAD+ oxidoreductase (EC 1.2.1.3, 1.1.1.70), encoded by MAHDIM_12250.
- H2O + NAD + 2-Propyn-1-al ⇌ 2 H+ + NADH + Propynoate in the cytosol. 2-Propyn-1-al:NAD+ oxidoreductase (EC 1.2.1.3, 1.1.1.70), encoded by MAHDIM_12250.
- 2 H2O + NAD + Glucurone → 3 H+ + NADH + D-Glucarate in the cytosol. D-Glucuronolactone:NAD+ oxidoreductase (EC 1.2.1.3, 1.1.1.70), encoded by MAHDIM_12250.
- H2O + NAD + 4-Trimethylammoniobutanal ⇌ 2 H+ + NADH + gamma-butyrobetaine in the cytosol. 4-Trimethylammoniobutanal:NAD+ 1-oxidoreductase (EC 1.2.1.3, 1.1.1.70), encoded by MAHDIM_12250.
- H2O + NAD + Protocatechuatealdehyde ⇌ 2 H+ + NADH + Homoprotocatechuate in the cytosol. 3,4-Dihydroxyphenylacetaldehyde:NAD+ oxidoreductase (EC 1.2.1.3, 1.1.1.70), encoded by MAHDIM_12250.
- H+ + NADPH + (2E)-Octenoyl-CoA → NADP + Octanoyl-CoA in the cytosol. trans-Oct-2-enoyl-CoA reductase (EC 1.3.1.38), encoded by MAHDIM_04620.
- H+ + NADPH + (2E)-Dodecenoyl-CoA → NADP + Lauroyl-CoA in the cytosol. trans-Dodec-2-enoyl-CoA reductase (EC 1.3.1.38), encoded by MAHDIM_04620.
- H2O + NAD + 3-Oxo-2-methylpropanoate ⇌ 2 H+ + NADH + Methylmalonate in the cytosol. (S)-Methylmalonate semialdehyde:NAD+ oxidoreductase (EC 1.2.1.3, 1.1.1.70), encoded by MAHDIM_12250.
- H+ + NADPH + (2E)-Tetradecenoyl-CoA → NADP + Myristoyl-CoA in the cytosol. trans-Tetradec-2-enoyl-CoA reductase (EC 1.3.1.38), encoded by MAHDIM_04620.
- H2O + NAD + Imidazole acetaldehyde ⇌ 2 H+ + NADH + 4-Imidazoleacetate in the cytosol. Imidazole acetaldehyde:NAD+ oxidoreductase (EC 1.2.1.3, 1.1.1.70), encoded by MAHDIM_12250.
- NAD + Tyrosol ⇌ H+ + NADH + 4-Hydroxyphenylacetaldehyde in the cytosol. 4-Hydroxyphenylethanol:NAD+ oxidoreductase (EC 1.1.1.1), encoded by MAHDIM_12250.
- H+ + NADPH + (2E)-Decenoyl-CoA → NADP + Decanoyl-CoA in the cytosol. trans-Dec-2-enoyl-CoA reductase (EC 1.3.1.38), encoded by MAHDIM_04620.
- NAD + 5beta-Cholestane-3alpha,7alpha,26-triol ⇌ H+ + NADH + 3alpha,7alpha-Dihydroxy-5beta-cholestan-26-al in the cytosol. rxn03282 (EC 1.1.1.1), encoded by MAHDIM_12250.
- H2O + NAD + 3alpha,7alpha-Dihydroxy-5beta-cholestan-26-al ⇌ 2 H+ + NADH + 3alpha,7alpha-Dihydroxy-5beta-cholestanate in the cytosol. 3alpha,7alpha-Dihydroxy-5beta-cholestan-26-al:NAD+ oxidoreductase (EC 1.2.1.3, 1.1.1.70), encoded by MAHDIM_12250.
- NAD + 3,4-Dihydroxyphenylethyleneglycol ⇌ H+ + NADH + 3,4-Dihydroxymandelaldehyde in the cytosol. 3,4-Dihydroxyphenylethyleneglycol:NAD+ oxidoreductase (EC 1.1.1.1), encoded by MAHDIM_12250.
- H2O + NAD + 3,4-Dihydroxymandelaldehyde ⇌ 2 H+ + NADH + Dihydroxymandelic acid in the cytosol. 3,4-Dihydroxymandelaldehyde:NAD+ oxidoreductase (EC 1.2.1.3, 1.1.1.70), encoded by MAHDIM_12250.
- H2O + NAD + 3-Methoxy-4-hydroxyphenylglycolaldehyde ⇌ 2 H+ + NADH + Vanillylmandelic acid in the cytosol. 3-Methoxy-4-hydroxyphenylglycolaldehyde:NAD+ oxidoreductase (EC 1.2.1.3, 1.1.1.70), encoded by MAHDIM_12250.
- H2O + NAD + 5-Hydroxyindoleacetaldehyde ⇌ 2 H+ + NADH + 5-Hydroxyindoleacetate in the cytosol. 5-Hydroxyindoleacetaldehyde:NAD+ oxidoreductase (EC 1.2.1.3, 1.1.1.70), encoded by MAHDIM_12250.
- H2O + NAD + N4-Acetylaminobutanal ⇌ 2 H+ + NADH + 4-Acetamidobutanoate in the cytosol. N4-Acetylaminobutanal:NAD+ oxidoreductase (EC 1.2.1.3, 1.1.1.70), encoded by MAHDIM_12250.
- H2O + NAD + 2-Chloroethanal ⇌ 2 H+ + NADH + Chloroacetic acid in the cytosol. Chloroacetaldehyde:NAD+ oxidoreductase (EC 1.2.1.3, 1.1.1.70), encoded by MAHDIM_12250.
- NAD + Isoamyl alcohol ⇌ H+ + NADH + 3-Methylbutanal in the cytosol. 3-Methylbutanol:NAD(P) oxidoreductase (EC 1.1.1.1), encoded by MAHDIM_12250.
- H2O + NAD + Perillaldehyde ⇌ 2 H+ + NADH + Perillic acid in the cytosol. Aldehyde:NAD+ oxidoreductase (EC 1.2.1.3, 1.1.1.70), encoded by MAHDIM_12250.
- NAD + 1-Naphthalenemethanol ⇌ H+ + NADH + 1-Naphthaldehyde in the cytosol. 1-hydroxymethylnaphthalene:NAD+ oxidoreductase (EC 1.1.1.1), encoded by MAHDIM_12250.
- NAD + (2-Naphthyl)methanol ⇌ H+ + NADH + 2-Naphthaldehyde in the cytosol. (2-naphthyl)methanol:NAD+ oxidoreductase (EC 1.1.1.1), encoded by MAHDIM_12250.
- H+ + NADPH + (2E)-Hexenoyl-CoA → NADP + Hexanoyl-CoA in the cytosol. trans-Hex-2-enoyl-CoA reductase (EC 1.3.1.38), encoded by MAHDIM_04620.
- H+ + NADH + Chloral hydrate → H2O + NAD + Trichloroethanol in the cytosol. Trichloroethanol:NAD+ oxidoreductase (EC 1.1.1.1), encoded by MAHDIM_12250.
- NADPH + (2E)-Octadecenoyl-CoA → NADP + strcoa in the cytosol. rxn07575 (EC 1.3.1.38), encoded by MAHDIM_04620.
- H2O + NAD + octanal ⇌ 2 H+ + NADH + octanoate in the cytosol. 1-octanal dehydrogenase (NAD+) (EC 1.2.1.3, 1.1.1.70), encoded by MAHDIM_12250.
- H+ + NADH + Aldophosphamide ⇌ NAD + Alcophosphamide in the cytosol. alcophosphamide:NAD+ oxidoreductase (EC 1.1.1.1), encoded by MAHDIM_12250.
- NAD + 2-Phenyl-1,3-propanediol monocarbamate ⇌ H+ + NADH + 3-Carbamoyl-2-phenylpropionaldehyde in the cytosol. 2-phenyl-1,3-propanediol monocarbamate:NAD+ oxidoreductase (EC 1.1.1.1), encoded by MAHDIM_12250.
- NAD + 4-Hydroxy-5-phenyltetrahydro-1,3-oxazin-2-one ⇌ H+ + NADH + 5-Phenyl-1,3-oxazinane-2,4-dione in the cytosol. 4-hydroxy-5-phenyltetrahydro-1,3-oxazin-2-one:NAD+ oxidoreductase (EC 1.1.1.1), encoded by MAHDIM_12250.
- NAD + trans-3-Chloro-2-propene-1-ol ⇌ H+ + NADH + 3-Chloroallyl aldehyde in the cytosol. trans-3-Chloro-2-propene-1-ol:NAD+ oxidoreductase (EC 1.1.1.1), encoded by MAHDIM_12250.
- NAD + cis-3-Chloro-2-propene-1-ol ⇌ H+ + NADH + cis-3-Chloroallyl aldehyde in the cytosol. cis-3-Chloro-2-propene-1-ol:NAD+ oxidoreductase (EC 1.1.1.1), encoded by MAHDIM_12250.
- H2O + NAD + 3-Butyn-1-al ⇌ 2 H+ + NADH + 3-Butynoate in the cytosol. 3-Butyn-1-al:NAD+ oxidoreductase (EC 1.2.1.3, 1.1.1.70), encoded by MAHDIM_12250.
- H2O + NAD + 2-Oxopropanal → 2 H+ + Pyruvate + NADH in the cytosol. ALDEHYDE DEHYDROGENASE (EC 1.2.1.3, 1.1.1.70), encoded by MAHDIM_12250.

Genes: MAHDIM_12250, MAHDIM_01965, MAHDIM_02315, MAHDIM_07010, MAHDIM_10890, MAHDIM_04620